AGORA2 Helicobacter pylori CPY3281: Vitamin B2 metabolism
Organism: Helicobacter pylori CPY3281
11 reactions and 11 genes.
Reactions are grouped by the subsystem they have in other AGORA2 strains.

reaction | equation | compartment | EC | gene rule | PMID
3,4-Dihydroxy-2-butanone-4-phosphate synthase | D-ribulose 5-phosphate(2-) -> 3,4-dihydroxy-2-butanone 4-phosphate + Formate + H+ | cytoplasm | 4.1.99.12 | 992017.3.953_6.peg | -
riboflavin synthase | 4-(1-D-Ribitylamino)-5-aminouracil + 3,4-dihydroxy-2-butanone 4-phosphate -> 6,7-Dimethyl-8-(1-D-ribityl)lumazine + 2 H2O + phosphate | cytoplasm | 2.5.1.9 | 992017.3.1471_8.peg | -
riboflavin synthase | 2 6,7-Dimethyl-8-(1-D-ribityl)lumazine -> 4-(1-D-Ribitylamino)-5-aminouracil + Riboflavin | cytoplasm | 2.5.1.9 | 992017.3.1489_10.peg | -
Riboflavin Kinase | ATP + Riboflavin -> ADP + FMN + H+ | cytoplasm | 2.7.1.26 | 992017.3."400_17_19.peg or 992017.3.401_17_19".peg | -
FMN Adenylyltransferase | ATP + FMN + H+ -> FAD + Diphosphate | cytoplasm | 2.7.7.2 | 992017.3."400_17_19.peg or 992017.3.401_17_19".peg | -
diaminohydroxyphosphoribosylaminopryrimidine deaminase (25drapp) | 2,5-Diamino-6-(ribosylamino)-4-(3H)-pyrimidinone 5-phosphate + H2O + H+ -> 5-Amino-6-(5-phosphoribosylamino)uracil + Ammonium | cytoplasm | 3.5.4.26 | 992017.3.1595_2_5.peg | -
5-amino-6-(5-phosphoribosylamino)uracil reductase | 5-Amino-6-(5-phosphoribosylamino)uracil + H+ + NADPH -> 5-Amino-6-(5-phosphoribitylamino)uracil + NADP+ | cytoplasm | 1.1.1.193 | 992017.3.1595_2_5.peg | -
Ferroxidase | 4 Fe2+ + 4 H+ + O2 -> 4 Fe3+ + 2 H2O | cytoplasm | 1.16.3.1 | DV60_RS03935 | -
GTP cyclohydrolase II | GTP + 3 H2O -> 2,5-Diamino-6-hydroxy-4-(5-phosphoribosylamino)-pyrimidine + Formate + 2 H+ + Diphosphate | cytoplasm | 3.5.4.25 | 992017.3."950.peg or 992017.3.953_6".peg | -
diaminohydroxyphosphoribosylaminopyrimidine deaminase | 2,5-Diamino-6-hydroxy-4-(5-phosphoribosylamino)-pyrimidine + H2O + H+ -> 5-Amino-6-(5-phosphoribosylamino)uracil + Ammonium | cytoplasm | 3.5.4.26 | DV60_RS10045 and DV60_RS10045 | -
GTP diphosphokinase | ATP + GTP -> AMP + Guanosine 3-diphosphate 5-triphosphate + H+ | cytoplasm | 2.7.6.5 | DV60_RS06900 | -

Genes: 992017.3.1595_2_5.peg, 992017.3.953_6.peg, DV60_RS10045, DV60_RS03935, 992017.3."400_17_19.peg, 992017.3.401_17_19".peg, 992017.3."950.peg, 992017.3.953_6".peg, DV60_RS06900, 992017.3.1471_8.peg, 992017.3.1489_10.peg